mycobacterial sulfolipid biosynthesis in an organism or community that the file does not name
Subsystem of ecoli_k12_genome (kshitijtandon/fisabio-gapseq-workshop), a genome-scale metabolic model of an organism or community that the file does not name. It holds 6 reactions and 2 genes.

1. Dodecanoyl-[acyl-carrier-protein] hydrolase, EC 3.1.2.14
   H2O + Dodecanoyl-ACP -> H+ + ACP + ddca  (cytosol)
   Genes: NP_415027.1 or NP_417926.1

2. fatty-acyl-ACP hydrolase, EC 3.1.2.14
   H2O + Decanoyl-ACP -> H+ + ACP + Decanoate  (cytosol)
   Genes: NP_415027.1

3. fatty-acyl-ACP hydrolase, EC 3.1.2.14
   H2O + Myristoyl-ACP -> H+ + ACP + Myristic acid  (cytosol)
   Genes: NP_415027.1

4. fatty-acyl-ACP hydrolase, EC 3.1.2.14
   H2O + Octanoyl-ACP -> H+ + ACP + octanoate  (cytosol)
   Genes: NP_415027.1

5. fatty-acyl-ACP hydrolase, EC 3.1.2.14
   H2O + Octadecanoyl-ACP -> H+ + ACP + ocdca  (cytosol)
   Genes: NP_415027.1

6. RXN-9548, EC 3.1.2.14
   H2O + Stearoyl-[acyl-carrier protein] -> H+ + ACP + ocdca  (cytosol)
   Genes: NP_415027.1